Glycerophospholipid metabolism in Staphylococcus aureus M0663 (part 2 of 2)
Subsystem of AGORA2 Staphylococcus aureus M0663, a genome-scale metabolic model of Staphylococcus aureus M0663, version 2.01. It holds 160 reactions and 22 genes.

- CDP-1,2-diisotetradecanoylglycerol (12-methyl-tridecanoyl, iso-C14) + Glycerol 3-phosphate → CMP + proton + Phosphatidylglycerophosphate (12-methyltridecanoyl, iso-C14) in the cytosol. isotetradecanoyl-CDPdiacylglycerolsn-glycerol-3-phosphate 3-phosphatidyltransferase (EC 2.7.8.5), encoded by B459_RS13750. MetaNetX MNXR28718.
- Glycerol 3-phosphate + proton + fa3coa,Iso-C15:0 CoA Isopentadecanoyl-CoA → 1-isopentadecanoyl-sn-glycerol 3-phosphate (13-methyl-tetradecanoyl, iso-C15) + Coenzyme A in the cytosol. isopentadecanoyl-glycerol-3-phosphate O-acyltransferase (EC 2.3.1.15), encoded by B459_RS14100 and B459_RS13475. MetaNetX MNXR28665.
- 1-isopentadecanoyl-sn-glycerol 3-phosphate (13-methyl-tetradecanoyl, iso-C15) + fa3coa,Iso-C15:0 CoA Isopentadecanoyl-CoA → Coenzyme A + proton + 1,2-diisopentadecanoyl-sn-glycerol 3-phosphate (13-methyl-tetradecanoyl, iso-C15) in the cytosol. isopentadecanoyl-1-acylglycerol-3-phosphate O-acyltransferase (EC 2.3.1.51), encoded by B459_RS16145. MetaNetX MNXR28674.
- CTP + proton + 1,2-diisopentadecanoyl-sn-glycerol 3-phosphate (13-methyl-tetradecanoyl, iso-C15) → CDP-1,2-diisopentadecanoylglycerol (13-methyl-tetradecanoyl, iso-C15) + Diphosphate in the cytosol. isopentadecanoyl-phosphatidate cytidylyltransferase (EC 2.7.7.41), encoded by B459_RS13640. MetaNetX MNXR80504.
- CDP-1,2-diisopentadecanoylglycerol (13-methyl-tetradecanoyl, iso-C15) + Glycerol 3-phosphate → CMP + proton + Phosphatidylglycerophosphate (13-methyltetradecanoyl, iso-C15) in the cytosol. isopentadecanoyl-CDPdiacylglycerolsn-glycerol-3-phosphate 3-phosphatidyltransferase (EC 2.7.8.5), encoded by B459_RS13750. MetaNetX MNXR28719.
- Glycerol 3-phosphate + proton + fa6coa,Iso-C16:0 CoA Isohexadecanoyl-CoA → 1-isohexadecanoyl-sn-glycerol 3-phosphate (14-methyl-pentadecanoyl, iso-C16) + Coenzyme A in the cytosol. isohexadecanoyl-glycerol-3-phosphate O-acyltransferase (EC 2.3.1.15), encoded by B459_RS13475 and B459_RS14100. MetaNetX MNXR28667.
- 1-isohexadecanoyl-sn-glycerol 3-phosphate (14-methyl-pentadecanoyl, iso-C16) + fa6coa,Iso-C16:0 CoA Isohexadecanoyl-CoA → Coenzyme A + proton + 1,2-diisohexadecanoyl-sn-glycerol 3-phosphate (14-methyl-pentadecanoyl, iso-C16) in the cytosol. isohexadecanoyl-1-acylglycerol-3-phosphate O-acyltransferase (EC 2.3.1.51), encoded by B459_RS16145. MetaNetX MNXR28676.
- CTP + proton + 1,2-diisohexadecanoyl-sn-glycerol 3-phosphate (14-methyl-pentadecanoyl, iso-C16) → CDP-1,2-diisohexadecanoylglycerol (14-methyl-pentadecanoyl, iso-C16) + Diphosphate in the cytosol. isohexadecanoyl-phosphatidate cytidylyltransferase (EC 2.7.7.41), encoded by B459_RS13640. MetaNetX MNXR80506.
- CDP-1,2-diisohexadecanoylglycerol (14-methyl-pentadecanoyl, iso-C16) + Glycerol 3-phosphate → CMP + proton + Phosphatidylglycerophosphate (14-methylpentadecanoyl, iso-C16) in the cytosol. isohexadecanoyl-CDPdiacylglycerolsn-glycerol-3-phosphate 3-phosphatidyltransferase (EC 2.7.8.5), encoded by B459_RS13750. MetaNetX MNXR28721.
- Glycerol 3-phosphate + fa11coa, Iso-C17:0 CoA Isoheptadecanoyl-CoA → 1-isoheptadecanoyl-sn-glycerol 3-phosphate (15-methyl-hexadecanoyl, iso-C17) + Coenzyme A in the cytosol. isoheptadecanoyl-glycerol-3-phosphate O-acyltransferase (EC 2.3.1.15), encoded by B459_RS13475 and B459_RS14100. MetaNetX MNXR28662.
- 1-isoheptadecanoyl-sn-glycerol 3-phosphate (15-methyl-hexadecanoyl, iso-C17) + fa11coa, Iso-C17:0 CoA Isoheptadecanoyl-CoA → Coenzyme A + 1,2-diisoheptadecanoyl-sn-glycerol 3-phosphate (15-methyl-hexadecanoyl, iso-C17) in the cytosol. isoheptadecanoyl-1-acylglycerol-3-phosphate O-acyltransferase (EC 2.3.1.51), encoded by B459_RS16145. MetaNetX MNXR28672.
- CTP + proton + 1,2-diisoheptadecanoyl-sn-glycerol 3-phosphate (15-methyl-hexadecanoyl, iso-C17) → CDP-1,2-diisoheptadecanoylglycerol (15-methyl-hexadecanoyl, iso-C17) + Diphosphate in the cytosol. isoheptadecanoyl-phosphatidate cytidylyltransferase (EC 2.7.7.41), encoded by B459_RS13640. MetaNetX MNXR80501.
- CDP-1,2-diisoheptadecanoylglycerol (15-methyl-hexadecanoyl, iso-C17) + Glycerol 3-phosphate → CMP + proton + Phosphatidylglycerophosphate (15-methyl-hexadecanoyl, iso-C17) in the cytosol. isoheptadecanoyl-CDPdiacylglycerolsn-glycerol-3-phosphate 3-phosphatidyltransferase (EC 2.7.8.5), encoded by B459_RS13750. MetaNetX MNXR28716.
- Water + Phosphatidylglycerophosphate (15-methyl-hexadecanoyl, iso-C17) → Phosphatidylglycerol (15-methyl-hexadecanoyl, iso-C17) + hydrogenphosphate in the cytosol. isoheptadecanoyl-Phosphatidylglycerophosphate phosphohydrolase (EC 3.1.3.27), no gene assigned. MetaNetX MNXR28722.
- CDP-1,2-diisoheptadecanoylglycerol (15-methyl-hexadecanoyl, iso-C17) + L-serine → CMP + proton + Phosphatidylserine (15-methyl-hexadecanoyl, iso-C17) in the cytosol. isoheptadecanoyl-CDPdiacylglycerol-serine O-phosphatidyltransferase (EC 2.7.8.8), no gene assigned. MetaNetX MNXR28683.
- proton + Phosphatidylserine (15-methyl-hexadecanoyl, iso-C17) → Carbon dioxide + Phosphatidylethanolamine (15-methyl-hexadecanoyl, iso-C17) in the cytosol. isoheptadecanoyl-phosphatidylserine decarboxylase (EC 4.1.1.65), no gene assigned. MetaNetX MNXR28689.
- Water + 1,2-diisoheptadecanoyl-sn-glycerol 3-phosphate (15-methyl-hexadecanoyl, iso-C17) → 1,2-Diisoheptadecanoyl-sn-glycerol + hydrogenphosphate in the cytosol. isoheptadecanoyl-phosphatidic acid phosphatase (EC 3.1.3.4), no gene assigned. MetaNetX MNXR28695.
- 1,2-Diisoheptadecanoyl-sn-glycerol + ATP → ADP + proton + 1,2-diisoheptadecanoyl-sn-glycerol 3-phosphate (15-methyl-hexadecanoyl, iso-C17) in the cytosol. isoheptadecanoyl-Diacylglycerol kinase (EC 2.7.1.107), encoded by B459_RS15415. MetaNetX MNXR28710.
- CTP + Glycerol 3-phosphate + proton → CDPglycerol + Diphosphate in the cytosol. glycerol-3-phosphate cytidylyltransferase (EC 2.7.7.39), encoded by B459_RS10660. MetaNetX MNXR99874.
- Glycerol 3-phosphate + Nicotinamide adenine dinucleotide ⇌ Dihydroxyacetone phosphate + proton + Nicotinamide adenine dinucleotide - reduced in the cytosol. Glycerol-3-Phosphate Dehydrogenase (NAD) (EC 1.1.1.94), encoded by B459_RS14680. MetaNetX MNXR2438.
- Dihydroxyacetone phosphate + Water → glycerone + hydrogenphosphate in the cytosol. Alkaline Phosphatase (EC 3.1.3.1), encoded by B459_RS08920. MetaNetX MNXR662.
- Glycerol 3-phosphate + Nicotinamide adenine dinucleotide phosphate → Dihydroxyacetone phosphate + proton + Nicotinamide adenine dinucleotide phosphate - reduced in the cytosol. glycerol-3-phosphate dehydrogenase (NADP) (EC 1.1.1.94), encoded by B459_RS14680. Rhea 11099; KEGG R00844; MetaNetX MNXR99877.
- Glycerol 3-phosphate + Ubiquinone-8 → Dihydroxyacetone phosphate + Ubiquinol-8 in the cytosol. glycerol-3-phosphate dehydrogenase (ubiquinone-8) (EC 1.1.99.5), encoded by B459_RS13835. MetaNetX MNXR69074.
- Glycerol 3-phosphate + Menaquinone 8 → Dihydroxyacetone phosphate + Menaquinol 8 in the cytosol. glycerol-3-phosphate dehydrogenase (menaquinone-8) (EC 1.1.99.5), encoded by B459_RS13835. MetaNetX MNXR26706.
- 2-Demethylmenaquinone 8 + Glycerol 3-phosphate → 2-Demethylmenaquinol 8 + Dihydroxyacetone phosphate in the cytosol. glycerol-3-phosphate dehydrogenase (demethylmenaquinone-8) (EC 1.1.99.5), encoded by B459_RS13835. MetaNetX MNXR69075.
- Flavin adenine dinucleotide oxidized + Glycerol 3-phosphate → Dihydroxyacetone phosphate + Flavin adenine dinucleotide reduced in the cytosol. glycerol 3 phosphate dehydrogenase FAD irreversible, encoded by B459_RS13835.
- CDP-1,2-dioctadecanoylglycerol + L-serine → CMP + proton + phosphatidylserine (dioctadecanoyl, n-C18:0) in the cytosol. Phosphatidylserine syntase (n-C18:0) (EC 2.7.8.8), no gene assigned. MetaNetX MNXR69817.
- proton + phosphatidylserine (dioctadecanoyl, n-C18:0) → Carbon dioxide + phosphatidylethanolamine (dioctadecanoyl, n-C18:0) in the cytosol. Phosphatidylserine decarboxylase (n-C18:0) (EC 4.1.1.65), no gene assigned. MetaNetX MNXR69806.
- 1,2-Dianteisopentadecanoyl-sn-glycerol + UDPglucose ⇌ proton + Monoglucosyl-1,2 dianteisopentadecanoylglycerol + UDP in the cytosol. anteisopentadecanoyl-UDP-glucosyltransferase (monoglucosyl), encoded by B459_RS12395. MetaNetX MNXR80532.
- Monoglucosyl-1,2 dianteisopentadecanoylglycerol + UDPglucose ⇌ Diglucosyl-1,2 dianteisopentadecanoylglycerol + proton + UDP in the cytosol. anteisopentadecanoyl-UDP-glucosyltransferase (diglucosyl), encoded by B459_RS12395. MetaNetX MNXR80523.
- ATP + Coenzyme A + Pimelate → AMP + Pimeloyl-CoA + Diphosphate in the cytosol. 6-carboxyhexanoate-CoA ligase (EC 6.2.1.14), no gene assigned. MetaNetX MNXR1141.
- 1,2-Diacyl-sn-glycerol (didodecanoyl, n-C12:0) + ATP → ADP + proton + 1,2-didodecanoyl-sn-glycerol 3-phosphate in the cytosol. diacylglycerol kinase (n-C12:0) (EC 2.7.1.107), encoded by B459_RS15415. MetaNetX MNXR94179.
- 1,2-Diacyl-sn-glycerol (ditetradecanoyl, n-C14:0) + ATP → ADP + proton + 1,2-ditetradecanoyl-sn-glycerol 3-phosphate in the cytosol. diacylglycerol kinase (n-C14:0) (EC 2.7.1.107), encoded by B459_RS15415. MetaNetX MNXR94180.
- 1,2-Diacyl-sn-glycerol (ditetradec-7-enoyl, n-C14:1) + ATP → ADP + proton + 1,2-ditetradec-7-enoyl-sn-glycerol 3-phosphate in the cytosol. diacylglycerol kinase (n-C14:1) (EC 2.7.1.107), encoded by B459_RS15415. MetaNetX MNXR94181.
- 1,2-Diacyl-sn-glycerol (dihexadecanoyl, n-C16:0) + ATP → ADP + proton + 1,2-dihexadecanoyl-sn-glycerol 3-phosphate in the cytosol. diacylglycerol kinase (n-C16:0) (EC 2.7.1.107), encoded by B459_RS15415. MetaNetX MNXR82117.
- 1,2-Diacyl-sn-glycerol (dihexadec-9-enoyl, n-C16:1) + ATP → ADP + proton + 1,2-dihexadec-9-enoyl-sn-glycerol 3-phosphate in the cytosol. diacylglycerol kinase (n-C16:1) (EC 2.7.1.107), encoded by B459_RS15415. MetaNetX MNXR94182.
- 1,2-Diacyl-sn-glycerol (dioctadec-11-enoyl, n-C18:1) + ATP → ADP + proton + 1,2-dioctadec-11-enoyl-sn-glycerol 3-phosphate in the cytosol. diacylglycerol kinase (n-C18:1) (EC 2.7.1.107), encoded by B459_RS15415. MetaNetX MNXR94184.
- sn-Glycero-3-phosphocholine + Water → Choline + Glycerol 3-phosphate + proton in the cytosol. Glycerophosphodiester Phosphodiesterase (Glycerophosphocholine) (EC 3.1.4.2, 3.1.4.46), encoded by (B459_RS12895 or B459_RS09520) or (B459_RS16115 or B459_RS04855 or B459_RS12115). Rhea 16064; KEGG R01030; MetaNetX MNXR100410.
- 1,2-Dianteisopentadecanoyl-sn-glycerol + ATP → ADP + proton + 1,2-dianteisopentadecanoyl-sn-glycerol 3-phosphate (12-methyl-tetradecanoyl, anteiso-C15) in the cytosol. anteisopentadecanoyl-Diacylglycerol kinase (EC 2.7.1.107), encoded by B459_RS15415. MetaNetX MNXR28714.
- 1,2-Diisohexadecanoyl-sn-glycerol + ATP → ADP + proton + 1,2-diisohexadecanoyl-sn-glycerol 3-phosphate (14-methyl-pentadecanoyl, iso-C16) in the cytosol. isohexadecanoyl-Diacylglycerol kinase (EC 2.7.1.107), encoded by B459_RS15415. MetaNetX MNXR28715.
- 1,2-Diisopentadecanoyl-sn-glycerol + ATP → ADP + proton + 1,2-diisopentadecanoyl-sn-glycerol 3-phosphate (13-methyl-tetradecanoyl, iso-C15) in the cytosol. isopentadecanoyl-Diacylglycerol kinase (EC 2.7.1.107), encoded by B459_RS15415. MetaNetX MNXR28713.
- 1,2-Diisotetradecanoyl-sn-glycerol + ATP → ADP + proton + 1,2-diisotetradecanoyl-sn-glycerol 3-phosphate (12-methyl-tridecanoyl, iso-C14) in the cytosol. isotetradecanoyl-Diacylglycerol kinase (EC 2.7.1.107), encoded by B459_RS15415. MetaNetX MNXR28712.
- 1-Acyl-sn-glycero-3-phosphoethanolamine (n-C12:0) + Water → laurate + sn-Glycero-3-phosphoethanolamine + proton in the cytosol. Lysophospholipase L1 (2-acylglycerophosphoethanolamine, n-C12:0) (EC 3.1.1.5), encoded by B459_RS13840 or B459_RS16325. MetaNetX MNXR94194.
- sn-Glycero-3-phosphoethanolamine + Water → Ethanolamine + Glycerol 3-phosphate + proton in the cytosol. Glycerophosphodiester phosphodiesterase (Glycerophosphoethanolamine) (EC 3.1.4.46), encoded by (B459_RS09520 or B459_RS12895) or (B459_RS12115 or B459_RS04855 or B459_RS16115). MetaNetX MNXR2803.
- 1-Acyl-sn-glycero-3-phosphoethanolamine (n-C14:0) + Water → sn-Glycero-3-phosphoethanolamine + proton + tetradecanoate (n-C14:0) in the cytosol. Lysophospholipase L1 (2-acylglycerophosphoethanolamine, n-C14:0) (EC 3.1.1.5), encoded by B459_RS16325 or B459_RS13840. MetaNetX MNXR3277.
- 1-Acyl-sn-glycero-3-phosphoethanolamine (n-C14:1) + Water → sn-Glycero-3-phosphoethanolamine + proton + tetradecenoate (n-C14:1) in the cytosol. Lysophospholipase L1 (2-acylglycerophosphoethanolamine, n-C14:1) (EC 3.1.1.5), encoded by B459_RS13840 or B459_RS16325. MetaNetX MNXR94195.
- 1-Acyl-sn-glycero-3-phosphoethanolamine (n-C16:0) + Water → sn-Glycero-3-phosphoethanolamine + proton + Hexadecanoate (n-C16:0) in the cytosol. Lysophospholipase L1 (2-acylglycerophosphoethanolamine, n-C16:0) (EC 3.1.1.5), encoded by B459_RS16325 or B459_RS13840. MetaNetX MNXR3279.
- 1-Acyl-sn-glycero-3-phosphoethanolamine (n-C16:1) + Water → sn-Glycero-3-phosphoethanolamine + proton + Hexadecenoate (n-C16:1) in the cytosol. Lysophospholipase L1 (2-acylglycerophosphoethanolamine, n-C16:1) (EC 3.1.1.5), encoded by B459_RS16325 or B459_RS13840. MetaNetX MNXR94196.
- 1-Acyl-sn-glycero-3-phosphoethanolamine (n-C18:0) + Water → sn-Glycero-3-phosphoethanolamine + proton + octadecanoate (n-C18:0) in the cytosol. Lysophospholipase L1 (2-acylglycerophosphoethanolamine, n-C18:0) (EC 3.1.1.5), encoded by B459_RS16325 or B459_RS13840. MetaNetX MNXR80382.
- 1-Acyl-sn-glycero-3-phosphoethanolamine (n-C18:1) + Water → sn-Glycero-3-phosphoethanolamine + proton + octadecenoate (n-C18:1) in the cytosol. Lysophospholipase L1 (2-acylglycerophosphoethanolamine, n-C18:1) (EC 3.1.1.5), encoded by B459_RS16325 or B459_RS13840. MetaNetX MNXR80383.
- 1-Acyl-sn-glycero-3-phosphoglycerol (n-C12:0) + Water → laurate + Glycerophosphoglycerol + proton in the cytosol. Lysophospholipase L1 (2-acylglycerophosphoglycerol, n-C12:0) (EC 3.1.1.5), encoded by B459_RS13840 or B459_RS16325. MetaNetX MNXR94197.
- Glycerophosphoglycerol + Water → Glycerol 3-phosphate + Glycerol + proton in the cytosol. Glycerophosphodiester phosphodiesterase (Glycerophosphoglycerol) (EC 3.1.4.46), encoded by (B459_RS12895 or B459_RS09520) or (B459_RS16115 or B459_RS04855 or B459_RS12115). MetaNetX MNXR69183.
- 1-Acyl-sn-glycero-3-phosphoglycerol (n-C14:0) + Water → Glycerophosphoglycerol + proton + tetradecanoate (n-C14:0) in the cytosol. Lysophospholipase L1 (2-acylglycerophosphoglycerol, n-C14:0) (EC 3.1.1.5), encoded by B459_RS16325 or B459_RS13840. MetaNetX MNXR94198.
- 1-Acyl-sn-glycero-3-phosphoglycerol (n-C14:1) + Water → Glycerophosphoglycerol + proton + tetradecenoate (n-C14:1) in the cytosol. Lysophospholipase L1 (2-acylglycerophosphoglycerol, n-C14:1) (EC 3.1.1.5), encoded by B459_RS13840 or B459_RS16325. MetaNetX MNXR94199.
- 1-Acyl-sn-glycero-3-phosphoglycerol (n-C16:0) + Water → Glycerophosphoglycerol + proton + Hexadecanoate (n-C16:0) in the cytosol. Lysophospholipase L1 (2-acylglycerophosphoglycerol, n-C16:0) (EC 3.1.1.5), encoded by B459_RS13840 or B459_RS16325. MetaNetX MNXR94200.
- 1-Acyl-sn-glycero-3-phosphoglycerol (n-C16:1) + Water → Glycerophosphoglycerol + proton + Hexadecenoate (n-C16:1) in the cytosol. Lysophospholipase L1 (2-acylglycerophosphoglycerol, n-C16:1) (EC 3.1.1.5), encoded by B459_RS16325 or B459_RS13840. MetaNetX MNXR94201.
- 1-Acyl-sn-glycero-3-phosphoglycerol (n-C18:0) + Water → Glycerophosphoglycerol + proton + octadecanoate (n-C18:0) in the cytosol. Lysophospholipase L1 (2-acylglycerophosphoglycerol, n-C18:0) (EC 3.1.1.5), encoded by B459_RS16325 or B459_RS13840. MetaNetX MNXR94202.
- 1-Acyl-sn-glycero-3-phosphoglycerol (n-C18:1) + Water → Glycerophosphoglycerol + proton + octadecenoate (n-C18:1) in the cytosol. Lysophospholipase L1 (2-acylglycerophosphoglycerol, n-C18:1) (EC 3.1.1.5), encoded by B459_RS16325 or B459_RS13840. MetaNetX MNXR69346.
- 2-dodecanoyl-sn-glycerol 3-phosphate + Water → laurate + Glycerol 3-phosphate + 2 proton in the cytosol. Lysophospholipase L2 (2-acylglycerophosphotidate, n-C12:0) (EC 3.1.1.5), encoded by B459_RS16325 or B459_RS13840. MetaNetX MNXR69347.
- 2-tetradecanoyl-sn-glycerol 3-phosphate + Water → Glycerol 3-phosphate + 2 proton + tetradecanoate (n-C14:0) in the cytosol. Lysophospholipase L2 (2-acylglycerophosphotidate, n-C14:0) (EC 3.1.1.5), encoded by B459_RS16325 or B459_RS13840. MetaNetX MNXR69348.
- 2-tetradec-7-enoyl-sn-glycerol 3-phosphate + Water → Glycerol 3-phosphate + 2 proton + tetradecenoate (n-C14:1) in the cytosol. Lysophospholipase L2 (2-acylglycerophosphotidate, n-C14:1) (EC 3.1.1.5), encoded by B459_RS16325 or B459_RS13840. MetaNetX MNXR69349.
- 2-hexadecanoyl-sn-glycerol 3-phosphate + Water → Glycerol 3-phosphate + 2 proton + Hexadecanoate (n-C16:0) in the cytosol. Lysophospholipase L2 (2-acylglycerophosphotidate, n-C16:0) (EC 3.1.1.5), encoded by B459_RS13840 or B459_RS16325. MetaNetX MNXR83224.
- 2-hexadec-9-enoyl-sn-glycerol 3-phosphate + Water → Glycerol 3-phosphate + 2 proton + Hexadecenoate (n-C16:1) in the cytosol. Lysophospholipase L2 (2-acylglycerophosphotidate, n-C16:1) (EC 3.1.1.5), encoded by B459_RS16325 or B459_RS13840. MetaNetX MNXR80385.
- 2-octadecanoyl-sn-glycerol 3-phosphate + Water → Glycerol 3-phosphate + 2 proton + octadecanoate (n-C18:0) in the cytosol. Lysophospholipase L2 (2-acylglycerophosphotidate, n-C18:0) (EC 3.1.1.5), encoded by B459_RS13840 or B459_RS16325. MetaNetX MNXR83225.
- 2-octadec-11-enoyl-sn-glycerol 3-phosphate + Water → Glycerol 3-phosphate + 2 proton + octadecenoate (n-C18:1) in the cytosol. Lysophospholipase L2 (2-acylglycerophosphotidate, n-C18:1) (EC 3.1.1.5), encoded by B459_RS16325 or B459_RS13840. MetaNetX MNXR69352.
- 2-Acyl-sn-glycero-3-phosphoethanolamine (n-C12:0) + Water → laurate + sn-Glycero-3-phosphoethanolamine + proton in the cytosol. Lysophospholipase L2 (2-acylglycerophosphoethanolamine, n-C12:0) (EC 3.1.1.5), encoded by B459_RS13840 or B459_RS16325. MetaNetX MNXR94217.
- 2-Acyl-sn-glycero-3-phosphoethanolamine (n-C14:0) + Water → sn-Glycero-3-phosphoethanolamine + proton + tetradecanoate (n-C14:0) in the cytosol. Lysophospholipase L2 (2-acylglycerophosphoethanolamine, n-C14:0) (EC 3.1.1.5), encoded by B459_RS16325 or B459_RS13840. MetaNetX MNXR3312.
- 2-Acyl-sn-glycero-3-phosphoethanolamine (n-C14:1) + Water → sn-Glycero-3-phosphoethanolamine + proton + tetradecenoate (n-C14:1) in the cytosol. Lysophospholipase L2 (2-acylglycerophosphoethanolamine, n-C14:1) (EC 3.1.1.5), encoded by B459_RS16325 or B459_RS13840. MetaNetX MNXR94218.
- 2-Acyl-sn-glycero-3-phosphoethanolamine (n-C16:0) + Water → sn-Glycero-3-phosphoethanolamine + proton + Hexadecanoate (n-C16:0) in the cytosol. Lysophospholipase L2 (2-acylglycerophosphoethanolamine, n-C16:0) (EC 3.1.1.5), encoded by B459_RS16325 or B459_RS13840. MetaNetX MNXR69370.
- 2-Acyl-sn-glycero-3-phosphoethanolamine (n-C16:1) + Water → sn-Glycero-3-phosphoethanolamine + proton + Hexadecenoate (n-C16:1) in the cytosol. Lysophospholipase L2 (2-acylglycerophosphoethanolamine, n-C16:1) (EC 3.1.1.5), encoded by B459_RS16325 or B459_RS13840. MetaNetX MNXR94219.
- 2-Acyl-sn-glycero-3-phosphoethanolamine (n-C18:0) + Water → sn-Glycero-3-phosphoethanolamine + proton + octadecanoate (n-C18:0) in the cytosol. Lysophospholipase L2 (2-acylglycerophosphoethanolamine, n-C18:0) (EC 3.1.1.5), encoded by B459_RS13840 or B459_RS16325. MetaNetX MNXR69371.
- 2-Acyl-sn-glycero-3-phosphoethanolamine (n-C18:1) + Water → sn-Glycero-3-phosphoethanolamine + proton + octadecenoate (n-C18:1) in the cytosol. Lysophospholipase L2 (2-acylglycerophosphoethanolamine, n-C18:1) (EC 3.1.1.5), encoded by B459_RS16325 or B459_RS13840. MetaNetX MNXR94220.
- 2-Acyl-sn-glycero-3-phosphoglycerol (n-C12:0) + Water → laurate + Glycerophosphoglycerol + proton in the cytosol. Lysophospholipase L2 (2-acylglycerophosphoglycerol, n-C12:0) (EC 3.1.1.5), encoded by B459_RS13840 or B459_RS16325. MetaNetX MNXR94221.
- 2-Acyl-sn-glycero-3-phosphoglycerol (n-C14:0) + Water → Glycerophosphoglycerol + proton + tetradecanoate (n-C14:0) in the cytosol. Lysophospholipase L2 (2-acylglycerophosphoglycerol, n-C14:0) (EC 3.1.1.5), encoded by B459_RS13840 or B459_RS16325. MetaNetX MNXR94222.
- 2-Acyl-sn-glycero-3-phosphoglycerol (n-C14:1) + Water → Glycerophosphoglycerol + proton + tetradecenoate (n-C14:1) in the cytosol. Lysophospholipase L2 (2-acylglycerophosphoglycerol, n-C14:1) (EC 3.1.1.5), encoded by B459_RS16325 or B459_RS13840. MetaNetX MNXR94223.
- 2-Acyl-sn-glycero-3-phosphoglycerol (n-C16:0) + Water → Glycerophosphoglycerol + proton + Hexadecanoate (n-C16:0) in the cytosol. Lysophospholipase L2 (2-acylglycerophosphoglycerol, n-C16:0) (EC 3.1.1.5), encoded by B459_RS13840 or B459_RS16325. MetaNetX MNXR94224.
- 2-Acyl-sn-glycero-3-phosphoglycerol (n-C16:1) + Water → Glycerophosphoglycerol + proton + Hexadecenoate (n-C16:1) in the cytosol. Lysophospholipase L2 (2-acylglycerophosphoglycerol, n-C16:1) (EC 3.1.1.5), encoded by B459_RS16325 or B459_RS13840. MetaNetX MNXR94225.
- 2-Acyl-sn-glycero-3-phosphoglycerol (n-C18:0) + Water → Glycerophosphoglycerol + proton + octadecanoate (n-C18:0) in the cytosol. Lysophospholipase L2 (2-acylglycerophosphoglycerol, n-C18:0) (EC 3.1.1.5), encoded by B459_RS16325 or B459_RS13840. MetaNetX MNXR94226.
- 2-Acyl-sn-glycero-3-phosphoglycerol (n-C18:1) + Water → Glycerophosphoglycerol + proton + octadecenoate (n-C18:1) in the cytosol. Lysophospholipase L2 (2-acylglycerophosphoglycerol, n-C18:1) (EC 3.1.1.5), encoded by B459_RS13840 or B459_RS16325. MetaNetX MNXR94227.